TCA cycle VI (Helicobacter) in an organism or community that the file does not name
Subsystem of filtered-Reactions.tbl (DriesClose/Validation-PaRMMoSaHN), a genome-scale metabolic model of an organism or community that the file does not name. It holds 16 reactions and 6 genes.

- L-Malate <=> H2O + Fumarate in the cytosol. (S)-malate hydro-lyase (fumarate-forming) (EC 4.2.1.2), encoded by EGBHEG_02865 or EGBHEG_15415 or EGBHEG_15620. KEGG R01082; MetaNetX MNXR99705.
- Citrate <=> Isocitrate in the cytosol. citrate hydroxymutase (EC 4.2.1.3, 4.2.1.4), encoded by EGBHEG_22805 or EGBHEG_23950. KEGG R01324; MetaNetX MNXR95384.
- NADP + Isocitrate => CO2 + 2-Oxoglutarate + NADPH in the cytosol. Isocitrate:NADP+ oxidoreductase (decarboxylating) (EC 1.1.1.42), encoded by EGBHEG_10395. KEGG R00267; MetaNetX MNXR100781.
- H+ + CO2 + Succinyl-CoA + 2 Reducedferredoxin <=> 2-Oxoglutarate + CoA + 2 Oxidizedferredoxin in the cytosol. 2-oxoglutarate synthase (EC 1.2.7.3, 1.2.7.9), no gene assigned.
- NADP + Isocitrate <=> H+ + NADPH + Oxalosuccinate in the cytosol. Isocitrate:NADP+ oxidoreductase (decarboxylating) (EC 1.1.1.42), encoded by EGBHEG_10395. KEGG R01899; MetaNetX MNXR105340.
- H+ + Oxalosuccinate => CO2 + 2-Oxoglutarate in the cytosol. oxalosuccinate carboxy-lyase (2-oxoglutarate-forming) (EC 1.1.1.42), encoded by EGBHEG_10395. KEGG R00268; MetaNetX MNXR105305.
- NADP + D-threo-Isocitric acid <=> H+ + NADPH + Oxalosuccinate in the cytosol. Isocitrate:NADP+ oxidoreductase (EC 1.1.1.42), encoded by EGBHEG_10395.
- NADP + D-erythro-Isocitric acid <=> H+ + NADPH + Oxalosuccinate in the cytosol. Isocitrate:NADP+ oxidoreductase (EC 1.1.1.42), encoded by EGBHEG_10395.
- Isocitrate <=> H2O + cis-Aconitate in the cytosol. isocitrate hydro-lyase (cis-aconitate-forming) (EC 4.2.1.3, 4.2.1.4), encoded by EGBHEG_22805 or EGBHEG_23950. KEGG R01900; MetaNetX MNXR95387.
- Citrate <=> H2O + cis-Aconitate in the cytosol. citrate hydro-lyase (cis-aconitate-forming) (EC 4.2.1.3, 4.2.1.4), encoded by EGBHEG_22805 or EGBHEG_23950. KEGG R01325; MetaNetX MNXR95386.
- D-threo-Isocitric acid <=> H2O + cis-Aconitate in the cytosol. isocitrate hydro-lyase (cis-aconitate-forming) (EC 4.2.1.3, 4.2.1.4), encoded by EGBHEG_22805 or EGBHEG_23950.
- D-erythro-Isocitric acid <=> H2O + cis-Aconitate in the cytosol. isocitrate hydro-lyase (cis-aconitate-forming) (EC 4.2.1.3, 4.2.1.4), encoded by EGBHEG_22805 or EGBHEG_23950.
- Citrate <=> D-threo-Isocitric acid in the cytosol. citrate hydroxymutase (EC 4.2.1.3, 4.2.1.4), encoded by EGBHEG_22805 or EGBHEG_23950.
- NADP + D-threo-Isocitric acid => CO2 + 2-Oxoglutarate + NADPH in the cytosol. Isocitrate:NADP+ oxidoreductase (decarboxylating) (EC 1.1.1.42), encoded by EGBHEG_10395.
- Citrate <=> D-erythro-Isocitric acid in the cytosol. citrate hydroxymutase (EC 4.2.1.3, 4.2.1.4), encoded by EGBHEG_22805 or EGBHEG_23950.
- NADP + D-erythro-Isocitric acid => CO2 + 2-Oxoglutarate + NADPH in the cytosol. Isocitrate:NADP+ oxidoreductase (decarboxylating) (EC 1.1.1.42), encoded by EGBHEG_10395.